# Metabolic pathways - Methanobrevibacter arboriphilus (part 1 of 4)
KEGG pathway maro01100
Organism: Methanobrevibacter arboriphilus (Prokaryotes > Archaea > Methanobacteriota > Methanobrevibacter)
Derived from the reference map by orthology, which does not show that the pathway is active here.
Only part of this genome's gene assignments is listed here.
Class: Pathway map

2-Oxocarboxylic acid chain extension, 2-oxoglutarate => 2-oxoadipate => 2-oxopimelate => 2-oxosuberate (module M00608, complete in this genome):
1. 2-Oxoglutarate + Acetyl-CoA <=> (R)-2-Hydroxybutane-1,2,4-tricarboxylate. Acetyl-CoA + H2O + 2-Oxoglutarate <=> (R)-2-Hydroxybutane-1,2,4-tricarboxylate + CoA (R00271, EC 2.3.3.14). Catalysed by methanogen homocitrate synthase: aksA_1 (MarbSA_09070), aksA_2 (MarbSA_13810).
2. (R)-2-Hydroxybutane-1,2,4-tricarboxylate <=> (Z)-But-1-ene-1,2,4-tricarboxylate. (R)-2-Hydroxybutane-1,2,4-tricarboxylate <=> (Z)-But-1-ene-1,2,4-tricarboxylate + H2O (R03444, EC 4.2.1.114). Catalysed by methanogen homoaconitase large subunit: MarbSA_13800; methanogen homoaconitase small subunit: MarbSA_18800.
3. (Z)-But-1-ene-1,2,4-tricarboxylate <=> Homoisocitrate. Homoisocitrate <=> (Z)-But-1-ene-1,2,4-tricarboxylate + H2O (R04371, EC 4.2.1.114). Catalysed by methanogen homoaconitase large subunit: MarbSA_13800; methanogen homoaconitase small subunit: MarbSA_18800.
- Alternative to steps 2-3: (R)-2-Hydroxybutane-1,2,4-tricarboxylate <=> Homoisocitrate (R09720, EC 4.2.1.114). Catalysed by methanogen homoaconitase large subunit: MarbSA_13800; methanogen homoaconitase small subunit: MarbSA_18800.
4. Homoisocitrate <=> 2-Oxoadipate. Homoisocitrate + NAD+ <=> 2-Oxoadipate + CO2 + NADH + H+ (R01934, EC 1.1.1.87). Catalysed by methanogen homoisocitrate dehydrogenase: MarbSA_20290.
5. 2-Oxoadipate + Acetyl-CoA <=> (R)-(Homo)2-citrate. 2-Oxoadipate + Acetyl-CoA + H2O <=> (R)-(Homo)2-citrate + CoA (R08331, EC 2.3.3.-). Catalysed by methanogen homocitrate synthase: aksA_1, aksA_2.
6. (R)-(Homo)2-citrate <=> cis-(Homo)2-aconitate. (R)-(Homo)2-citrate <=> cis-(Homo)2-aconitate + H2O (R10392, EC 4.2.1.114). Catalysed by methanogen homoaconitase large subunit: MarbSA_13800; methanogen homoaconitase small subunit: MarbSA_18800.
7. cis-(Homo)2-aconitate <=> (-)-threo-Iso(homo)2-citrate. cis-(Homo)2-aconitate + H2O <=> (-)-threo-Iso(homo)2-citrate (R10393, EC 4.2.1.114). Catalysed by methanogen homoaconitase large subunit: MarbSA_13800; methanogen homoaconitase small subunit: MarbSA_18800.
- Alternative to steps 6-7: (R)-(Homo)2-citrate <=> (-)-threo-Iso(homo)2-citrate (R10391, EC 4.2.1.114). Catalysed by methanogen homoaconitase large subunit: MarbSA_13800; methanogen homoaconitase small subunit: MarbSA_18800.
8. (-)-threo-Iso(homo)2-citrate <=> 2-Oxopimelate. (-)-threo-Iso(homo)2-citrate + NAD+ <=> 2-Oxopimelate + CO2 + NADH + H+ (R08214, EC 1.1.1.-). Catalysed by methanogen homoisocitrate dehydrogenase: MarbSA_20290.
9. 2-Oxopimelate + Acetyl-CoA <=> (R)-(Homo)3-citrate. 2-Oxopimelate + Acetyl-CoA + H2O <=> (R)-(Homo)3-citrate + CoA (R08332, EC 2.3.3.-). Catalysed by methanogen homocitrate synthase: aksA_1, aksA_2.
10. (R)-(Homo)3-citrate <=> cis-(Homo)3-aconitate. (R)-(Homo)3-citrate <=> cis-(Homo)3-aconitate + H2O (R10395, EC 4.2.1.114). Catalysed by methanogen homoaconitase large subunit: MarbSA_13800; methanogen homoaconitase small subunit: MarbSA_18800.
11. cis-(Homo)3-aconitate <=> (-)-threo-Iso(homo)3-citrate. cis-(Homo)3-aconitate + H2O <=> (-)-threo-Iso(homo)3-citrate (R10396, EC 4.2.1.114). Catalysed by methanogen homoaconitase large subunit: MarbSA_13800; methanogen homoaconitase small subunit: MarbSA_18800.
- Alternative to steps 10-11: (R)-(Homo)3-citrate <=> (-)-threo-Iso(homo)3-citrate (R10394, EC 4.2.1.114). Catalysed by methanogen homoaconitase large subunit: MarbSA_13800; methanogen homoaconitase small subunit: MarbSA_18800.
12. (-)-threo-Iso(homo)3-citrate <=> 2-Oxosuberate. (-)-threo-Iso(homo)3-citrate + NAD+ <=> 2-Oxosuberate + CO2 + NADH + H+ (R08215, EC 1.1.1.-). Catalysed by methanogen homoisocitrate dehydrogenase: MarbSA_20290.

Cobalamin biosynthesis, anaerobic, uroporphyrinogen III => sirohydrochlorin => cobyrinate a,c-diamide (module M00924, complete in this genome):
1. Uroporphyrinogen III <=> Precorrin 2. 2 S-Adenosyl-L-methionine + Uroporphyrinogen III <=> 2 S-Adenosyl-L-homocysteine + Precorrin 2 (R03194, EC 2.1.1.107). Catalysed by uroporphyrin-III C-methyltransferase: MarbSA_20040.
2. Precorrin 2 <=> Sirohydrochlorin. Precorrin 2 + NAD+ <=> Sirohydrochlorin + NADH + H+ (R03947, EC 1.3.1.76). Catalysed by precorrin-2 dehydrogenase: MarbSA_16710.
3. Sirohydrochlorin <=> Cobalt-sirohydrochlorin. Sirohydrochlorin + Cobalt ion <=> Cobalt-sirohydrochlorin + 2 H+ (R05807, EC 4.99.1.3). Catalysed by sirohydrochlorin cobalto/nickelchelatase: MarbSA_12130.
4. Cobalt-sirohydrochlorin <=> Cobalt-factor III. Cobalt-sirohydrochlorin + S-Adenosyl-L-methionine <=> Cobalt-factor III + S-Adenosyl-L-homocysteine (R05808, EC 2.1.1.151). Catalysed by precorrin-2/cobalt-factor-2 C20-methyltransferase: MarbSA_12860.
5. Cobalt-factor III <=> Cobalt-precorrin 4. S-Adenosyl-L-methionine + Cobalt-factor III + Reduced acceptor <=> S-Adenosyl-L-homocysteine + Cobalt-precorrin 4 + Acceptor (R11580, EC 2.1.1.272). Catalysed by precorrin-3B C17-methyltransferase / cobalt-factor III methyltransferase: MarbSA_12060.
6. Cobalt-precorrin 4 <=> Cobalt-precorrin 5A. Cobalt-precorrin 4 + S-Adenosyl-L-methionine <=> Cobalt-precorrin 5A + S-Adenosyl-L-homocysteine (R05810, EC 2.1.1.271). Catalysed by precorrin-4/cobalt-precorrin-4 C11-methyltransferase: cbiF (MarbSA_04970).
7. Cobalt-precorrin 5A <=> Cobalt-precorrin 5B. Cobalt-precorrin 5A + H2O <=> Cobalt-precorrin 5B + Acetaldehyde (R07772, EC 3.7.1.12). Catalysed by cobalt-precorrin 5A hydrolase: cbiG (MarbSA_11990).
8. Cobalt-precorrin 5B <=> Cobalt-precorrin 6. Cobalt-precorrin 5B + S-Adenosyl-L-methionine <=> Cobalt-precorrin 6 + S-Adenosyl-L-homocysteine (R07773, EC 2.1.1.195). Catalysed by cobalt-precorrin-5B (C1)-methyltransferase: MarbSA_19010.
9. Cobalt-precorrin 6 <=> Cobalt-dihydro-precorrin 6. Cobalt-precorrin 6 + NADH + H+ <=> Cobalt-dihydro-precorrin 6 + NAD+ (R05812, EC 1.3.1.106). Catalysed by precorrin-6A/cobalt-precorrin-6A reductase: MarbSA_17330.
10. Cobalt-dihydro-precorrin 6 <=> Cobalt-precorrin 7. Cobalt-dihydro-precorrin 6 + S-Adenosyl-L-methionine <=> Cobalt-precorrin 7 + S-Adenosyl-L-homocysteine + CO2 (R07774, EC 2.1.1.196). Catalysed by cobalt-precorrin-6B (C15)-methyltransferase: MarbSA_00440.
11. Cobalt-precorrin 7 <=> Cobalt-precorrin 8. Cobalt-precorrin 7 + S-Adenosyl-L-methionine <=> Cobalt-precorrin 8 + S-Adenosyl-L-homocysteine (R07775, EC 2.1.1.289). Catalysed by cobalt-precorrin-7 (C5)-methyltransferase: MarbSA_11050.
12. Cobalt-precorrin 8 <=> Cobyrinate (R05814, EC 5.4.99.60). Catalysed by precorrin-8X/cobalt-precorrin-8 methylmutase: cbiC (MarbSA_04560).
13. Cobyrinate <=> Cob(II)yrinate a,c diamide. Cobyrinate + 2 L-Glutamine + 2 ATP + 2 H2O <=> Cob(II)yrinate a,c diamide + 2 L-Glutamate + 2 ADP + 2 Orthophosphate (R05815, EC 6.3.5.11). Catalysed by cobyrinic acid a,c-diamide synthase: MarbSA_11540.

Valine/isoleucine biosynthesis, pyruvate => valine / 2-oxobutanoate => isoleucine (module M00019, complete in this genome):
1. Pyruvate <=> (S)-2-Acetolactate. (S)-2-Acetolactate + CO2 <=> 2 Pyruvate (R00226, EC 2.2.1.6). Catalysed by acetolactate synthase I/II/III large subunit: MarbSA_09380, MarbSA_09830, MarbSA_11780; acetolactate synthase I/III small subunit: MarbSA_11770.
2. (S)-2-Acetolactate <=> 3-Hydroxy-3-methyl-2-oxobutanoic acid (R05071, EC 1.1.1.86). Catalysed by ketol-acid reductoisomerase: MarbSA_11730.
3. 3-Hydroxy-3-methyl-2-oxobutanoic acid => (R)-2,3-Dihydroxy-3-methylbutanoate. (R)-2,3-Dihydroxy-3-methylbutanoate + NADP+ <=> 3-Hydroxy-3-methyl-2-oxobutanoic acid + NADPH + H+ (R04440, EC 1.1.1.86). Catalysed by ketol-acid reductoisomerase: MarbSA_11730.
- Alternative to steps 2-3: (S)-2-Acetolactate => (R)-2,3-Dihydroxy-3-methylbutanoate. (R)-2,3-Dihydroxy-3-methylbutanoate + NADP+ <=> (S)-2-Acetolactate + NADPH + H+ (R04439, EC 1.1.1.86). Catalysed by ketol-acid reductoisomerase: MarbSA_11730.
4. (R)-2,3-Dihydroxy-3-methylbutanoate <=> 3-Methyl-2-oxobutanoic acid. (R)-2,3-Dihydroxy-3-methylbutanoate <=> 3-Methyl-2-oxobutanoic acid + H2O (R04441, EC 4.2.1.9). Catalysed by dihydroxy-acid dehydratase: MarbSA_11830.
5. 3-Methyl-2-oxobutanoic acid <=> L-Valine. L-Valine + 2-Oxoglutarate <=> 3-Methyl-2-oxobutanoic acid + L-Glutamate (R01214, EC 2.6.1.42). Catalysed by branched-chain amino acid aminotransferase: MarbSA_11660.
6. New starting compound: 2-Oxobutanoate <=> (S)-2-Aceto-2-hydroxybutanoate. Pyruvate + 2-Oxobutanoate <=> (S)-2-Aceto-2-hydroxybutanoate + CO2 (R08648, EC 2.2.1.6). Catalysed by acetolactate synthase I/II/III large subunit: MarbSA_09380, MarbSA_09830, MarbSA_11780; acetolactate synthase I/III small subunit: MarbSA_11770.
7. (S)-2-Aceto-2-hydroxybutanoate <=> (R)-3-Hydroxy-3-methyl-2-oxopentanoate (R05069, EC 1.1.1.86). Catalysed by ketol-acid reductoisomerase: MarbSA_11730.
8. (R)-3-Hydroxy-3-methyl-2-oxopentanoate => (R)-2,3-Dihydroxy-3-methylpentanoate. (R)-2,3-Dihydroxy-3-methylpentanoate + NADP+ <=> (R)-3-Hydroxy-3-methyl-2-oxopentanoate + NADPH + H+ (R05068, EC 1.1.1.86). Catalysed by ketol-acid reductoisomerase: MarbSA_11730.
9. (R)-2,3-Dihydroxy-3-methylpentanoate <=> (S)-3-Methyl-2-oxopentanoic acid. (R)-2,3-Dihydroxy-3-methylpentanoate <=> (S)-3-Methyl-2-oxopentanoic acid + H2O (R05070, EC 4.2.1.9). Catalysed by dihydroxy-acid dehydratase: MarbSA_11830.
10. (S)-3-Methyl-2-oxopentanoic acid <=> L-Isoleucine. L-Isoleucine + 2-Oxoglutarate <=> (S)-3-Methyl-2-oxopentanoic acid + L-Glutamate (R02199, EC 2.6.1.42). Catalysed by branched-chain amino acid aminotransferase: MarbSA_11660.

Methanogenesis, CO2 => methane (module M00567, complete in this genome):
1. CO2 <=> Formylmethanofuran. Formylmethanofuran + 2 Oxidized ferredoxin + H2O <=> Methanofuran + 2 Reduced ferredoxin + CO2 + 2 H+ (R03015, EC 1.2.7.12). Catalysed by formylmethanofuran dehydrogenase subunit A: MarbSA_13650; formylmethanofuran dehydrogenase subunit B: fwdB (MarbSA_13640); formylmethanofuran dehydrogenase subunit C: MarbSA_13660; formylmethanofuran dehydrogenase subunit D: MarbSA_13630; 4Fe-4S ferredoxin: MarbSA_13600; 4Fe-4S ferredoxin: MarbSA_07900, MarbSA_13610; 4Fe-4S ferredoxin: MarbSA_13620; formylmethanofuran dehydrogenase subunit E: MarbSA_09410.
2. Formylmethanofuran <=> 5-Formyl-5,6,7,8-tetrahydromethanopterin. Formylmethanofuran + 5,6,7,8-Tetrahydromethanopterin <=> Methanofuran + 5-Formyl-5,6,7,8-tetrahydromethanopterin (R03390, EC 2.3.1.101). Catalysed by formylmethanofuran--tetrahydromethanopterin N-formyltransferase: MarbSA_03240, MarbSA_10120.
3. 5-Formyl-5,6,7,8-tetrahydromethanopterin <=> 5,10-Methenyltetrahydromethanopterin. 5,10-Methenyltetrahydromethanopterin + H2O <=> 5-Formyl-5,6,7,8-tetrahydromethanopterin + H+ (R03464, EC 3.5.4.27). Catalysed by methenyltetrahydromethanopterin cyclohydrolase: MarbSA_04250.
4. 5,10-Methenyltetrahydromethanopterin <=> 5,10-Methylenetetrahydromethanopterin. 5,10-Methylenetetrahydromethanopterin + Coenzyme F420 + H+ <=> 5,10-Methenyltetrahydromethanopterin + Reduced coenzyme F420 (R04456, EC 1.5.98.1). Catalysed by methylenetetrahydromethanopterin dehydrogenase: MarbSA_11530.
5. 5,10-Methylenetetrahydromethanopterin <=> 5-Methyl-5,6,7,8-tetrahydromethanopterin. 5,10-Methylenetetrahydromethanopterin + Reduced coenzyme F420 <=> 5-Methyl-5,6,7,8-tetrahydromethanopterin + Coenzyme F420 (R04464, EC 1.5.98.2). Catalysed by 5,10-methylenetetrahydromethanopterin reductase: MarbSA_08410.
6. 5-Methyl-5,6,7,8-tetrahydromethanopterin + Coenzyme M => 2-(Methylthio)ethanesulfonate. 5-Methyl-5,6,7,8-tetrahydromethanopterin + Coenzyme M + 2 Sodium cation(side 1) <=> 5,6,7,8-Tetrahydromethanopterin + 2-(Methylthio)ethanesulfonate + 2 Sodium cation(side 2) (R04347, EC 7.2.1.4). Catalysed by tetrahydromethanopterin S-methyltransferase subunit A: MarbSA_15470; tetrahydromethanopterin S-methyltransferase subunit B: MarbSA_15460; tetrahydromethanopterin S-methyltransferase subunit C: MarbSA_15450; tetrahydromethanopterin S-methyltransferase subunit D: MarbSA_15440; tetrahydromethanopterin S-methyltransferase subunit E: MarbSA_15430; tetrahydromethanopterin S-methyltransferase subunit F: MarbSA_15480; tetrahydromethanopterin S-methyltransferase subunit G: MarbSA_15490; tetrahydromethanopterin S-methyltransferase subunit H: MarbSA_15500.
7. 2-(Methylthio)ethanesulfonate + Coenzyme B <=> Methane + Coenzyme M 7-mercaptoheptanoylthreonine-phosphate heterodisulfide. Coenzyme B + 2-(Methylthio)ethanesulfonate <=> Coenzyme M 7-mercaptoheptanoylthreonine-phosphate heterodisulfide + Methane (R04541, EC 2.8.4.1). Catalysed by methyl-coenzyme M reductase alpha subunit: MarbSA_15420; methyl-coenzyme M reductase beta subunit: MarbSA_15380; methyl-coenzyme M reductase gamma subunit: MarbSA_15410.
8. Coenzyme M 7-mercaptoheptanoylthreonine-phosphate heterodisulfide <=> Coenzyme B + Coenzyme M. Coenzyme B + Coenzyme M + 2 Oxidized ferredoxin <=> Coenzyme M 7-mercaptoheptanoylthreonine-phosphate heterodisulfide + 2 Reduced ferredoxin + 2 H+ (R11931, EC 1.8.7.3). Catalysed by heterodisulfide reductase subunit A2: MarbSA_12720; heterodisulfide reductase subunit B2: MarbSA_07060; heterodisulfide reductase subunit C2: MarbSA_07070; heterodisulfide reductase subunit A1: MarbSA_15570; heterodisulfide reductase subunit B1: MarbSA_01720, MarbSA_15580; heterodisulfide reductase subunit C1: MarbSA_01730, MarbSA_15590. Alternatively: Coenzyme B + Coenzyme M + 2 Coenzyme F420 + 2 Reduced ferredoxin + 2 H+ <=> Coenzyme M 7-mercaptoheptanoylthreonine-phosphate heterodisulfide + 2 Reduced coenzyme F420 + 2 Oxidized ferredoxin (R11928, EC 1.8.98.4). Catalysed by heterodisulfide reductase subunit A2: MarbSA_12720; heterodisulfide reductase subunit B2: MarbSA_07060; heterodisulfide reductase subunit C2: MarbSA_07070. Alternatively: Coenzyme B + Coenzyme M + 2 Reduced ferredoxin + 2 H+ <=> Coenzyme M 7-mercaptoheptanoylthreonine-phosphate heterodisulfide + 2 Oxidized ferredoxin + 2 Hydrogen (R11943, EC 1.8.98.5). Catalysed by heterodisulfide reductase subunit A2: MarbSA_12720; heterodisulfide reductase subunit B2: MarbSA_07060; heterodisulfide reductase subunit C2: MarbSA_07070; F420-non-reducing hydrogenase large subunit: MarbSA_15640; F420-non-reducing hydrogenase iron-sulfur subunit: MarbSA_15620; F420-non-reducing hydrogenase small subunit: MarbSA_15630. Alternatively: Coenzyme B + Coenzyme M + 2 Reduced ferredoxin + 2 CO2 + 2 H+ <=> Coenzyme M 7-mercaptoheptanoylthreonine-phosphate heterodisulfide + 2 Oxidized ferredoxin + 2 Formate (R11944, EC 1.8.98.6). Catalysed by formate dehydrogenase (coenzyme F420) beta subunit: MarbSA_13570; heterodisulfide reductase subunit A2: MarbSA_12720; heterodisulfide reductase subunit B2: MarbSA_07060; heterodisulfide reductase subunit C2: MarbSA_07070; F420-non-reducing hydrogenase iron-sulfur subunit: MarbSA_15620; formate dehydrogenase (coenzyme F420) alpha subunit: MarbSA_13560.

Lysine biosynthesis, DAP aminotransferase pathway, aspartate => lysine (module M00527, complete in this genome):
1. L-Aspartate <=> 4-Phospho-L-aspartate. ATP + L-Aspartate <=> ADP + 4-Phospho-L-aspartate (R00480, EC 2.7.2.4). Catalysed by aspartate kinase: MarbSA_19650.
2. 4-Phospho-L-aspartate <=> L-Aspartate 4-semialdehyde. L-Aspartate 4-semialdehyde + Orthophosphate + NADP+ <=> 4-Phospho-L-aspartate + NADPH + H+ (R02291, EC 1.2.1.11). Catalysed by aspartate-semialdehyde dehydrogenase: MarbSA_19680.
3. L-Aspartate 4-semialdehyde <=> (2S,4S)-4-Hydroxy-2,3,4,5-tetrahydrodipicolinate. L-Aspartate 4-semialdehyde + Pyruvate <=> (2S,4S)-4-Hydroxy-2,3,4,5-tetrahydrodipicolinate + H2O (R10147, EC 4.3.3.7). Catalysed by 4-hydroxy-tetrahydrodipicolinate synthase: MarbSA_19660.
4. (2S,4S)-4-Hydroxy-2,3,4,5-tetrahydrodipicolinate <=> 2,3,4,5-Tetrahydrodipicolinate. 2,3,4,5-Tetrahydrodipicolinate + NAD+ + H2O <=> (2S,4S)-4-Hydroxy-2,3,4,5-tetrahydrodipicolinate + NADH + H+ (R04198, EC 1.17.1.8). Catalysed by 4-hydroxy-tetrahydrodipicolinate reductase: MarbSA_19670. Alternatively: 2,3,4,5-Tetrahydrodipicolinate + NADP+ + H2O <=> (2S,4S)-4-Hydroxy-2,3,4,5-tetrahydrodipicolinate + NADPH + H+ (R04199, EC 1.17.1.8). Catalysed by 4-hydroxy-tetrahydrodipicolinate reductase: MarbSA_19670.
5. 2,3,4,5-Tetrahydrodipicolinate <=> LL-2,6-Diaminoheptanedioate. LL-2,6-Diaminoheptanedioate + 2-Oxoglutarate <=> 2,3,4,5-Tetrahydrodipicolinate + L-Glutamate + H2O (R07613, EC 2.6.1.83). Catalysed by LL-diaminopimelate aminotransferase: MarbSA_05210.
6. LL-2,6-Diaminoheptanedioate <=> meso-2,6-Diaminoheptanedioate (R02735, EC 5.1.1.7). Catalysed by diaminopimelate epimerase: MarbSA_13190.
7. meso-2,6-Diaminoheptanedioate <=> L-Lysine. meso-2,6-Diaminoheptanedioate <=> L-Lysine + CO2 (R00451, EC 4.1.1.20). Catalysed by diaminopimelate decarboxylase: MarbSA_13180.

Methanogenesis, acetate => methane (module M00357, complete in this genome):
1. Acetate <=> Acetyl phosphate. Reaction R00315.
2. Acetyl phosphate <=> Acetyl-CoA. Reaction R00230.
- Alternative to steps 1-2: Acetate <=> Acetyl-CoA. ATP + Acetate + CoA <=> AMP + Diphosphate + Acetyl-CoA (R00235, EC 6.2.1.1). Catalysed by acetyl-CoA synthetase: MarbSA_03690, MarbSA_03710, MarbSA_19620.
3. Acetyl-CoA <=> 5-Methyl-5,6,7,8-tetrahydromethanopterin. Acetyl-CoA + 5,6,7,8-Tetrahydromethanopterin <=> CoA + 5-Methyl-5,6,7,8-tetrahydromethanopterin + CO (R09096). Catalysed by acetyl-CoA decarbonylase/synthase, CODH/ACS complex subunit beta: MarbSA_08790; acetyl-CoA decarbonylase/synthase, CODH/ACS complex subunit delta: MarbSA_08770; acetyl-CoA decarbonylase/synthase, CODH/ACS complex subunit gamma: MarbSA_08760.
4. 5-Methyl-5,6,7,8-tetrahydromethanopterin + Coenzyme M => 2-(Methylthio)ethanesulfonate. Reaction R04347 (MarbSA_15470, MarbSA_15460, MarbSA_15450, MarbSA_15440, MarbSA_15430, MarbSA_15480, MarbSA_15490, MarbSA_15500), as in step 6 of module M00567.
5. 2-(Methylthio)ethanesulfonate + Coenzyme B <=> Methane + Coenzyme M 7-mercaptoheptanoylthreonine-phosphate heterodisulfide. Reaction R04541 (MarbSA_15420, MarbSA_15380, MarbSA_15410), as in step 7 of module M00567.
6. Coenzyme M 7-mercaptoheptanoylthreonine-phosphate heterodisulfide <=> Coenzyme B + Coenzyme M. Reaction R11931 (MarbSA_12720, MarbSA_07060, MarbSA_07070, MarbSA_15570, MarbSA_01720, MarbSA_15580, MarbSA_01730, MarbSA_15590), as in step 8 of module M00567. Alternatively: Reaction R11928 (MarbSA_12720, MarbSA_07060, MarbSA_07070), as in step 8 of module M00567. Alternatively: Reaction R11943 (MarbSA_12720, MarbSA_07060, MarbSA_07070, MarbSA_15640, MarbSA_15620, MarbSA_15630), as in step 8 of module M00567. Alternatively: Reaction R11944 (MarbSA_13570, MarbSA_12720, MarbSA_07060, MarbSA_07070, MarbSA_15620, MarbSA_13560), as in step 8 of module M00567.

C5 isoprenoid biosynthesis, mevalonate pathway, archaea (module M00849, complete in this genome):
1. Acetyl-CoA <=> Acetoacetyl-CoA. 2 Acetyl-CoA <=> CoA + Acetoacetyl-CoA (R00238, EC 2.3.1.9). Catalysed by acetyl-CoA C-acetyltransferase: MarbSA_19750.
2. Acetoacetyl-CoA + Acetyl-CoA <=> (S)-3-Hydroxy-3-methylglutaryl-CoA. (S)-3-Hydroxy-3-methylglutaryl-CoA + CoA <=> Acetyl-CoA + H2O + Acetoacetyl-CoA (R01978, EC 2.3.3.10). Catalysed by hydroxymethylglutaryl-CoA synthase: MarbSA_19740.
3. (S)-3-Hydroxy-3-methylglutaryl-CoA <=> (R)-Mevalonate. (R)-Mevalonate + CoA + 2 NADP+ <=> (S)-3-Hydroxy-3-methylglutaryl-CoA + 2 NADPH + 2 H+ (R02082, EC 1.1.1.34). Catalysed by hydroxymethylglutaryl-CoA reductase (NADPH): MarbSA_01080.
4. (R)-Mevalonate <=> (R)-5-Phosphomevalonate. ATP + (R)-Mevalonate <=> ADP + (R)-5-Phosphomevalonate (R02245, EC 2.7.1.36). Catalysed by mevalonate kinase: MarbSA_06170.
5. (R)-5-Phosphomevalonate <=> trans-Anhydromevalonate 5-phosphate. (R)-5-Phosphomevalonate <=> trans-Anhydromevalonate 5-phosphate + H2O (R12894, EC 4.2.1.182). Catalysed by phosphomecalonate degydratase small subunit: MarbSA_10890; phosphomecalonate degydratase large subunit: MarbSA_11580.
6. trans-Anhydromevalonate 5-phosphate <=> Isopentenyl phosphate. trans-Anhydromevalonate 5-phosphate <=> Isopentenyl phosphate + CO2 (R12895, EC 4.1.1.126). Catalysed by flavin prenyltransferase: MarbSA_00430; anhydromevalonate phosphate decarboxylase: MarbSA_12240.
7. From the product of step 3: (R)-Mevalonate <=> (R)-Mevalonate 3-phosphate. Reaction R10779.
8. (R)-Mevalonate 3-phosphate <=> (R)-Mevalonate 3,5-bisphosphate. Reaction R10780.
9. (R)-Mevalonate 3,5-bisphosphate <=> Isopentenyl phosphate. Reaction R10781.
10. Isopentenyl phosphate <=> Isopentenyl diphosphate. ATP + Isopentenyl phosphate <=> ADP + Isopentenyl diphosphate (R10093, EC 2.7.4.26). Catalysed by isopentenyl phosphate kinase: MarbSA_06150.
11. Isopentenyl diphosphate <=> Dimethylallyl diphosphate (R01123, EC 5.3.3.2). Catalysed by isopentenyl-diphosphate Delta-isomerase: MarbSA_06140.

De novo pyrimidine biosynthesis, glutamine (+ PRPP) => UMP (module M00051, complete in this genome):
1. L-Glutamine <=> Carbamoyl phosphate. 2 ATP + L-Glutamine + HCO3- + H2O <=> 2 ADP + Orthophosphate + L-Glutamate + Carbamoyl phosphate (R00575, EC 6.3.5.5). Catalysed by carbamoyl-phosphate synthase large subunit: carB (MarbSA_17390); carbamoyl-phosphate synthase small subunit: MarbSA_17380.
2. Carbamoyl phosphate <=> N-Carbamoyl-L-aspartate. Carbamoyl phosphate + L-Aspartate <=> Orthophosphate + N-Carbamoyl-L-aspartate (R01397, EC 2.1.3.2). Catalysed by aspartate carbamoyltransferase catalytic subunit: MarbSA_11930; aspartate carbamoyltransferase regulatory subunit: MarbSA_18460.
3. N-Carbamoyl-L-aspartate <=> (S)-Dihydroorotate. (S)-Dihydroorotate + H2O <=> N-Carbamoyl-L-aspartate (R01993, EC 3.5.2.3). Catalysed by dihydroorotase: MarbSA_15680.
4. (S)-Dihydroorotate <=> Orotate. (S)-Dihydroorotate + NAD+ <=> Orotate + H+ + NADH (R01869, EC 1.3.1.14). Catalysed by dihydroorotate dehydrogenase (NAD+) catalytic subunit: MarbSA_15140.
5. Orotate + 5-Phospho-alpha-D-ribose 1-diphosphate <=> Orotidine 5'-phosphate. Orotidine 5'-phosphate + Diphosphate <=> Orotate + 5-Phospho-alpha-D-ribose 1-diphosphate (R01870, EC 2.4.2.10). Catalysed by orotate phosphoribosyltransferase: MarbSA_07460.
6. Orotidine 5'-phosphate <=> UMP. Orotidine 5'-phosphate <=> UMP + CO2 (R00965, EC 4.1.1.23). Catalysed by orotidine-5'-phosphate decarboxylase: MarbSA_00250.

F420 biosynthesis, archaea (module M00378, complete in this genome):
1. 5-Amino-6-(1-D-ribitylamino)uracil <=> 5-Amino-5-(4-hydroxybenzyl)-6-(D-ribitylimino)-5,6-dihydrouracil. 5-Amino-6-(1-D-ribitylamino)uracil + L-Tyrosine + S-Adenosyl-L-methionine <=> 5-Amino-5-(4-hydroxybenzyl)-6-(D-ribitylimino)-5,6-dihydrouracil + Iminoglycine + L-Methionine + 5'-Deoxyadenosine (R12161, EC 2.5.1.147). Catalysed by 5-amino-6-(D-ribitylamino)uracil---L-tyrosine 4-hydroxyphenyl transferase: MarbSA_18830, MarbSA_18880.
2. 5-Amino-5-(4-hydroxybenzyl)-6-(D-ribitylimino)-5,6-dihydrouracil <=> 7,8-Didemethyl-8-hydroxy-5-deazariboflavin. 5-Amino-5-(4-hydroxybenzyl)-6-(D-ribitylimino)-5,6-dihydrouracil + S-Adenosyl-L-methionine <=> 7,8-Didemethyl-8-hydroxy-5-deazariboflavin + Ammonia + L-Methionine + 5'-Deoxyadenosine (R12162, EC 4.3.1.32). Catalysed by 7,8-didemethyl-8-hydroxy-5-deazariboflavin synthase: MarbSA_15200.
3. New starting compound: (2S)-2-Phospholactate <=> (2S)-Lactyl-2-diphospho-5'-guanosine. (2S)-2-Phospholactate + GTP <=> (2S)-Lactyl-2-diphospho-5'-guanosine + Diphosphate (R09397, EC 2.7.7.68). Catalysed by 2-phospho-L-lactate/phosphoenolpyruvate guanylyltransferase: MarbSA_05020.
4. (2S)-Lactyl-2-diphospho-5'-guanosine + 7,8-Didemethyl-8-hydroxy-5-deazariboflavin <=> Coenzyme F420-0. 7,8-Didemethyl-8-hydroxy-5-deazariboflavin + (2S)-Lactyl-2-diphospho-5'-guanosine <=> Coenzyme F420-0 + GMP (R09398, EC 2.7.8.28). Catalysed by LPPG:FO 2-phospho-L-lactate transferase: MarbSA_16660.
5. Coenzyme F420-0 <=> Coenzyme F420-1. Coenzyme F420-0 + GTP + L-Glutamate <=> Coenzyme F420-1 + GDP + Orthophosphate (R09399, EC 6.3.2.31). Catalysed by coenzyme F420-0:L-glutamate ligase / coenzyme F420-1:gamma-L-glutamate ligase: MarbSA_16940.
6. Coenzyme F420-1 <=> Coenzyme F420. Coenzyme F420-1 + GTP + L-Glutamate <=> Coenzyme F420 + GDP + Orthophosphate (R09400, EC 6.3.2.34). Catalysed by coenzyme F420-0:L-glutamate ligase / coenzyme F420-1:gamma-L-glutamate ligase: MarbSA_16940.

Coenzyme M biosynthesis (module M00358, complete in this genome):
1. Phosphoenolpyruvate <=> (2R)-O-Phospho-3-sulfolactate. (2R)-O-Phospho-3-sulfolactate <=> Sulfite + Phosphoenolpyruvate (R07476, EC 4.4.1.19). Catalysed by phosphosulfolactate synthase: MarbSA_09310.
2. (2R)-O-Phospho-3-sulfolactate <=> (2R)-3-Sulfolactate. (2R)-O-Phospho-3-sulfolactate + H2O <=> (2R)-3-Sulfolactate + Orthophosphate (R05789, EC 3.1.3.71). Catalysed by 2-phosphosulfolactate phosphatase: MarbSA_15250.
3. (2R)-3-Sulfolactate <=> 3-Sulfopyruvate. (2R)-3-Sulfolactate + NAD+ <=> 3-Sulfopyruvate + NADH + H+ (R07136, EC 1.1.1.337). Catalysed by L-2-hydroxycarboxylate dehydrogenase (NAD+): MarbSA_15040.
4. 3-Sulfopyruvate <=> Sulfoacetaldehyde. 3-Sulfopyruvate <=> Sulfoacetaldehyde + CO2 (R05774, EC 4.1.1.79). Catalysed by sulfopyruvate decarboxylase subunit alpha: MarbSA_15050; sulfopyruvate decarboxylase subunit beta: MarbSA_15060.
5. Sulfoacetaldehyde <=> Coenzyme M. [Protein]-S-sulfanyl-L-cysteine + Sulfoacetaldehyde + 4 Reduced ferredoxin + 4 H+ <=> [Protein]-L-cysteine + Coenzyme M + 4 Oxidized ferredoxin (R09153, EC 2.8.1.17). Catalysed by sulfoacetaldehyde sulfurtransferase: MarbSA_09190.

Ornithine biosynthesis, glutamate => ornithine (module M00028, complete in this genome):
1. L-Glutamate <=> N-Acetyl-L-glutamate. Acetyl-CoA + L-Glutamate <=> CoA + N-Acetyl-L-glutamate (R00259, EC 2.3.1.1). Catalysed by glutamate N-acetyltransferase / amino-acid N-acetyltransferase: MarbSA_20260.
2. N-Acetyl-L-glutamate <=> N-Acetyl-L-glutamate 5-phosphate. ATP + N-Acetyl-L-glutamate <=> ADP + N-Acetyl-L-glutamate 5-phosphate (R02649, EC 2.7.2.8). Catalysed by acetylglutamate kinase: MarbSA_20280.
3. N-Acetyl-L-glutamate 5-phosphate <=> N-Acetyl-L-glutamate 5-semialdehyde. N-Acetyl-L-glutamate 5-semialdehyde + Orthophosphate + NADP+ <=> N-Acetyl-L-glutamate 5-phosphate + NADPH + H+ (R03443, EC 1.2.1.38). Catalysed by N-acetyl-gamma-glutamyl-phosphate reductase: MarbSA_18600.
4. N-Acetyl-L-glutamate 5-semialdehyde <=> N-Acetylornithine. N-Acetylornithine + 2-Oxoglutarate <=> N-Acetyl-L-glutamate 5-semialdehyde + L-Glutamate (R02283, EC 2.6.1.11). Catalysed by acetylornithine/N-succinyldiaminopimelate aminotransferase: MarbSA_13260.
5. N-Acetylornithine <=> L-Ornithine. N-Acetylornithine + L-Glutamate <=> L-Ornithine + N-Acetyl-L-glutamate (R02282, EC 2.3.1.35). Catalysed by glutamate N-acetyltransferase / amino-acid N-acetyltransferase: MarbSA_20260.

Pyrimidine ribonucleotide biosynthesis, UMP => UDP/UTP,CDP/CTP (module M00052, complete in this genome):
1. UMP <=> UDP. ATP + UMP <=> ADP + UDP (R00158, EC 2.7.4.22). Catalysed by uridylate kinase: MarbSA_18170.
2. UDP <=> UTP. ATP + UDP <=> ADP + UTP (R00156, EC 2.7.4.6). Catalysed by nucleoside-diphosphate kinase: MarbSA_20460.
3. UTP <=> CTP. ATP + UTP + Ammonia <=> ADP + Orthophosphate + CTP (R00571, EC 6.3.4.2). Catalysed by CTP synthase: MarbSA_01660. Alternatively: ATP + UTP + L-Glutamine + H2O <=> ADP + Orthophosphate + CTP + L-Glutamate (R00573, EC 6.3.4.2). Catalysed by CTP synthase: MarbSA_01660.
4. CTP <=> CDP. ATP + CDP <=> ADP + CTP (R00570, EC 2.7.4.6). Catalysed by nucleoside-diphosphate kinase: MarbSA_20460.

Molybdenum cofactor biosynthesis, GTP => molybdenum cofactor (module M00880, complete in this genome):
1. GTP <=> (8S)-3',8-Cyclo-7,8-dihydroguanosine 5'-triphosphate. GTP + S-Adenosyl-L-methionine + Reduced acceptor <=> (8S)-3',8-Cyclo-7,8-dihydroguanosine 5'-triphosphate + 5'-Deoxyadenosine + L-Methionine + Acceptor (R09394, EC 4.1.99.22). Catalysed by GTP 3',8-cyclase: MarbSA_13590.
2. (8S)-3',8-Cyclo-7,8-dihydroguanosine 5'-triphosphate <=> Precursor Z. (8S)-3',8-Cyclo-7,8-dihydroguanosine 5'-triphosphate + H2O <=> Precursor Z + Diphosphate (R11372, EC 4.6.1.17). Catalysed by cyclic pyranopterin monophosphate synthase: MarbSA_19030.
3. Precursor Z <=> Molybdopterin. Precursor Z + 2 Thiocarboxy-[sulfur-carrier protein] <=> Molybdopterin + 2 Sulfur-carrier protein (R09395, EC 2.8.1.12). Catalysed by molybdopterin synthase catalytic subunit: MarbSA_00790.
4. Molybdopterin <=> Adenylated molybdopterin. ATP + Molybdopterin <=> Diphosphate + Adenylated molybdopterin (R09726, EC 2.7.7.75). Catalysed by molybdopterin adenylyltransferase: MarbSA_07450.
5. Adenylated molybdopterin <=> Molybdoenzyme molybdenum cofactor. Adenylated molybdopterin + Molybdate <=> Molybdoenzyme molybdenum cofactor + AMP + H2O (R09735, EC 2.10.1.1). Catalysed by molybdopterin molybdotransferase: MarbSA_12790, MarbSA_16930.

Adenine ribonucleotide biosynthesis, IMP => ADP,ATP (module M00049, complete in this genome):
1. IMP <=> N6-(1,2-Dicarboxyethyl)-AMP. GTP + IMP + L-Aspartate <=> GDP + Orthophosphate + N6-(1,2-Dicarboxyethyl)-AMP (R01135, EC 6.3.4.4). Catalysed by adenylosuccinate synthase: MarbSA_05090.
2. N6-(1,2-Dicarboxyethyl)-AMP <=> AMP. N6-(1,2-Dicarboxyethyl)-AMP <=> Fumarate + AMP (R01083, EC 4.3.2.2). Catalysed by adenylosuccinate lyase: MarbSA_10840.
3. AMP <=> ADP. ATP + AMP <=> 2 ADP (R00127, EC 2.7.4.3). Catalysed by adenylate kinase: MarbSA_06460; adenylate kinase: MarbSA_09980.
4. ADP <=> ATP. ATP + NDP <=> ADP + Nucleoside triphosphate (R00331, EC 2.7.4.6). Catalysed by nucleoside-diphosphate kinase: MarbSA_20460.

Isoleucine biosynthesis, pyruvate => 2-oxobutanoate (module M00535, complete in this genome):
1. Pyruvate <=> (R)-2-Methylmalate. Acetyl-CoA + Pyruvate + H2O <=> (R)-2-Methylmalate + CoA (R07399, EC 2.3.3.21). Catalysed by (R)-citramalate synthase: MarbSA_03560.
2. (R)-2-Methylmalate <=> 2-Methylmaleate. (R)-2-Methylmalate <=> 2-Methylmaleate + H2O (R03896, EC 4.2.1.35). Catalysed by 3-isopropylmalate/(R)-2-methylmalate dehydratase large subunit: MarbSA_12440; 3-isopropylmalate/(R)-2-methylmalate dehydratase small subunit: MarbSA_12430.
3. 2-Methylmaleate <=> D-erythro-3-Methylmalate. 2-Methylmaleate + H2O <=> D-erythro-3-Methylmalate (R03898, EC 4.2.1.35). Catalysed by 3-isopropylmalate/(R)-2-methylmalate dehydratase large subunit: MarbSA_12440; 3-isopropylmalate/(R)-2-methylmalate dehydratase small subunit: MarbSA_12430.
